One subsystem of 1167_or_mb1_mdr_rdr_dp_mb2_lib_bz_fix (JorgeAEP/JorgeEspejel_MasterThesis), a genome-scale metabolic model of an organism or community that the file does not name: 9 reactions and 12 genes.
The model file names no subsystems; reactions are grouped by the subsystem or pathway that their identifiers have in BiGG, VMH, KEGG or MetaCyc, so a group may be only a fragment of its pathway.

1. 2 Methylprop 2 enoyl CoA  2 Methylbut 2 enoyl CoA, EC 4.2.1.17
   Trans-2-Methylbut-2-enoyl-CoA + H2O -> (S)-3-Hydroxy-2-methylbutyryl-CoA  (cytosol)
   Genes: BDLOJB_02426
   Rhea 31119, 31120; KEGG R04204; MetaNetX MNXR97894

2. 3 hydroxyacyl CoA dehydrogenase  2 Methylacetoacetyl CoA, EC 1.1.1.178, 1.1.1.35
   (S)-3-Hydroxy-2-methylbutyryl-CoA + Nicotinamide adenine dinucleotide <-> 2-Methyl-3-acetoacetyl-CoA + H+ + Nicotinamide adenine dinucleotide - reduced  (cytosol)
   Genes: BDLOJB_01039 or BDLOJB_04902
   Rhea 13281, 13282; KEGG R04203; MetaNetX MNXR100550

3. 2-Methylacetyl-CoA thiolase, EC 2.3.1.16, 2.3.1.9
   2-Methyl-3-acetoacetyl-CoA + Coenzyme A -> Acetyl-CoA + Propanoyl-CoA  (cytosol)
   Genes: BDLOJB_01040 or BDLOJB_04575
   Rhea 30719, 30720; KEGG R00927; MetaNetX MNXR95195

4. Methylcrotonoyl-CoA carboxylase, EC 6.4.1.4
   3-Methylbut-2-enoyl-CoA + ATP + Bicarbonate -> 3-Methylglutaconyl-CoA + ADP + H+ + Phosphate  (cytosol)
   Genes: BDLOJB_04246 or BDLOJB_04840
   KEGG R04138; MetaNetX MNXR101411

5. Methylglutaconyl-CoA hydratase, EC 4.2.1.18
   3-Methylglutaconyl-CoA + H2O <-> Hydroxymethylglutaryl CoA  (cytosol)
   Genes: BDLOJB_02106
   MetaNetX MNXR101513

6. 2-oxoisovalerate dehydrogenase (acylating; 4-methyl-2-oxopentaoate), EC 1.2.1.25
   4-Methyl-2-oxopentanoate + Coenzyme A + Nicotinamide adenine dinucleotide <-> CO2 + Isovaleryl-CoA + Nicotinamide adenine dinucleotide - reduced  (cytosol)
   Genes: BDLOJB_00694 or (BDLOJB_01308 and BDLOJB_04950) or (BDLOJB_00944 and BDLOJB_01308 and BDLOJB_04950)
   Rhea 25177, 25178; KEGG R01651; MetaNetX MNXR102172

7. 2-oxoisovalerate dehydrogenase (acylating; 3-methyl-2-oxobutanoate), EC 1.2.1.25
   3-Methyl-2-oxobutanoate + Coenzyme A + Nicotinamide adenine dinucleotide -> CO2 + Isobutyryl-CoA + Nicotinamide adenine dinucleotide - reduced  (cytosol)
   Genes: BDLOJB_00694 or (BDLOJB_01308 and BDLOJB_04950) or (BDLOJB_00944 and BDLOJB_01308 and BDLOJB_04950)
   Rhea 13997, 13998; KEGG R01210; MetaNetX MNXR102173

8. R02661
   Flavin adenine dinucleotide oxidized + Isobutyryl-CoA <-> Flavin adenine dinucleotide reduced + 2-Methylprop-2-enoyl-CoA  (cytosol)

9. 2-oxoisovalerate dehydrogenase (acylating; 3-methyl-2-oxopentanoate), EC 1.2.1.25
   (S)-3-Methyl-2-oxopentanoate + Coenzyme A + Nicotinamide adenine dinucleotide -> 2-Methylbutanoyl-CoA + CO2 + Nicotinamide adenine dinucleotide - reduced  (cytosol)
   Genes: BDLOJB_00694 or (BDLOJB_01308 and BDLOJB_04950) or (BDLOJB_00944 and BDLOJB_01308 and BDLOJB_04950)
   Rhea 30907, 30908; MetaNetX MNXR102174

Genes: BDLOJB_02426, BDLOJB_01039, BDLOJB_04902, BDLOJB_01040, BDLOJB_04575, BDLOJB_04246, BDLOJB_04840, BDLOJB_02106, BDLOJB_00694, BDLOJB_01308, BDLOJB_04950, BDLOJB_00944

Subsystem: Valine, leucine and isoleucine degradation